L-threonine degradation III (to methylglyoxal) in Serinicoccus marinus
Subsystem of Serinicoccus-marinus (paromita98/RECONSTRUCTION-OF-GENOME-SCALE-METABOLIC-MODEL), a genome-scale metabolic model of Serinicoccus marinus. It holds 5 reactions and 1 gene.

1. L-Threonine:NAD+ oxidoreductase, EC 1.1.1.103
   NAD + L-Threonine => H+ + NADH + L-2-Amino-acetoacetate  (cytosol)
   Genes: NZ_CP043808_1_740857_739808

2. Tyramine:oxygen oxidoreductase(deaminating)(flavin-containing), EC 1.4.3.4, 1.4.3.9
   H2O + O2 + Tyramine => H2O2 + NH3 + 4-Hydroxyphenylacetaldehyde  (cytosol)

3. Aminoacetone:oxygen oxidoreductase(deaminating)(flavin-containing), EC 1.4.3.4, 1.4.3.9
   H2O + O2 + Aminoacetone => H2O2 + NH3 + 2-Oxopropanal  (cytosol)

4. Phenethylamine:oxygen oxidoreductase (deaminating), EC 1.4.3.4, 1.4.3.9
   H2O + O2 + Phenethylamine => H2O2 + NH3 + alpha-Tolualdehyde  (cytosol)

5. 4-(2-Aminoethyl)-1,2-benzenediol:oxygen oxidoreductase(deaminating)(flavin-containing), EC 1.4.3.4, 1.4.3.9
   H2O + O2 + Dopamine => H2O2 + NH3 + Protocatechuatealdehyde  (cytosol)